limonene degradation IV (anaerobic) in an organism or community that the file does not name
Subsystem of BC (cumbof/muODE), a genome-scale metabolic model of an organism or community that the file does not name. It holds 25 reactions.

- H2O + NADP + 2,5-Dioxopentanoate <=> 2 H+ + NADPH + 2-Oxoglutarate in the cytosol. 2,5-dioxopentanoate:NADP+ 5-oxidoreductase (EC 1.2.1.3), no gene assigned.
- H2O + NAD + Acetaldehyde => 2 H+ + NADH + Acetate in the cytosol. Acetaldehyde:NAD+ oxidoreductase (EC 1.2.1.3), no gene assigned.
- 2 H+ + NADH + beta-Alanine <=> H2O + NAD + 3-Aminopropanal in the cytosol. 3-aminopropanal:NAD+ oxidoreductase (EC 1.2.1.3), no gene assigned.
- H2O + NAD + D-Glyceraldehyde => 2 H+ + NADH + Glycerate in the cytosol. D-Glyceraldehyde:NAD+ oxidoreductase (EC 1.2.1.3), no gene assigned.
- H2O + NADP + 4-Aminobutanal => 2 H+ + NADPH + GABA in the cytosol. 4-Aminobutyraldehyde:NAD+ oxidoreductase (EC 1.2.1.3), no gene assigned.
- H2O + NAD + 4-Aminobutanal => 2 H+ + NADH + GABA in the cytosol. 4-aminobutanal:NAD+ 1-oxidoreductase (EC 1.2.1.3), no gene assigned.
- H2O + NAD + Indoleacetaldehyde <=> 2 H+ + NADH + Indoleacetate in the cytosol. Indole-3-acetaldehyde:NAD+ oxidoreductase (EC 1.2.1.3), no gene assigned.
- H2O + NAD + 2-Propyn-1-al <=> 2 H+ + NADH + Propynoate in the cytosol. 2-Propyn-1-al:NAD+ oxidoreductase (EC 1.2.1.3), no gene assigned.
- 2 H2O + NAD + Glucurone => 3 H+ + NADH + D-Glucarate in the cytosol. D-Glucuronolactone:NAD+ oxidoreductase (EC 1.2.1.3), no gene assigned.
- H2O + NAD + 4-Trimethylammoniobutanal <=> 2 H+ + NADH + gamma-butyrobetaine in the cytosol. 4-Trimethylammoniobutanal:NAD+ 1-oxidoreductase (EC 1.2.1.3), no gene assigned.
- H2O + NAD + Protocatechuatealdehyde <=> 2 H+ + NADH + Homoprotocatechuate in the cytosol. 3,4-Dihydroxyphenylacetaldehyde:NAD+ oxidoreductase (EC 1.2.1.3), no gene assigned.
- H2O + NAD + 3-Oxo-2-methylpropanoate <=> 2 H+ + NADH + Methylmalonate in the cytosol. (S)-Methylmalonate semialdehyde:NAD+ oxidoreductase (EC 1.2.1.3), no gene assigned.
- H2O + NAD + Imidazole acetaldehyde <=> 2 H+ + NADH + 4-Imidazoleacetate in the cytosol. Imidazole acetaldehyde:NAD+ oxidoreductase (EC 1.2.1.3), no gene assigned.
- H2O + NAD + 3alpha,7alpha-Dihydroxy-5beta-cholestan-26-al <=> 2 H+ + NADH + 3alpha,7alpha-Dihydroxy-5beta-cholestanate in the cytosol. 3alpha,7alpha-Dihydroxy-5beta-cholestan-26-al:NAD+ oxidoreductase (EC 1.2.1.3), no gene assigned.
- H2O + NAD + 3,4-Dihydroxymandelaldehyde <=> 2 H+ + NADH + Dihydroxymandelic acid in the cytosol. 3,4-Dihydroxymandelaldehyde:NAD+ oxidoreductase (EC 1.2.1.3), no gene assigned.
- H2O + NAD + 3-Methoxy-4-hydroxyphenylglycolaldehyde <=> 2 H+ + NADH + Vanillylmandelic acid in the cytosol. 3-Methoxy-4-hydroxyphenylglycolaldehyde:NAD+ oxidoreductase (EC 1.2.1.3), no gene assigned.
- H2O + NAD + 5-Hydroxyindoleacetaldehyde <=> 2 H+ + NADH + 5-Hydroxyindoleacetate in the cytosol. 5-Hydroxyindoleacetaldehyde:NAD+ oxidoreductase (EC 1.2.1.3), no gene assigned.
- H2O + NAD + N4-Acetylaminobutanal <=> 2 H+ + NADH + 4-Acetamidobutanoate in the cytosol. N4-Acetylaminobutanal:NAD+ oxidoreductase (EC 1.2.1.3), no gene assigned.
- H2O + NAD + 2-Chloroethanal <=> 2 H+ + NADH + Chloroacetic acid in the cytosol. Chloroacetaldehyde:NAD+ oxidoreductase (EC 1.2.1.3), no gene assigned.
- H2O + NAD + Perillaldehyde <=> 2 H+ + NADH + Perillic acid in the cytosol. Aldehyde:NAD+ oxidoreductase (EC 1.2.1.3), no gene assigned.
- H2O + NAD + octanal <=> 2 H+ + NADH + octanoate in the cytosol. 1-octanal dehydrogenase (NAD+) (EC 1.2.1.3), no gene assigned.
- H2O + NAD + 1-Octanal <=> 2 H+ + NADH + octanoate in the cytosol. fatty aldehyde dehydrogenase (EC 1.2.1.3), no gene assigned.
- H2O + NADP + Acetaldehyde => 2 H+ + NADPH + Acetate in the cytosol. aldehyde dehydrogenase, putative / antiquitin, putative (EC 1.2.1.3), no gene assigned.
- H2O + NAD + 3-Butyn-1-al <=> 2 H+ + NADH + 3-Butynoate in the cytosol. 3-Butyn-1-al:NAD+ oxidoreductase (EC 1.2.1.3), no gene assigned.
- H2O + NAD + 2-Oxopropanal => Pyruvate + 2 H+ + NADH in the cytosol. ALDEHYDE DEHYDROGENASE (EC 1.2.1.3), no gene assigned.